A KEGG organism pathway
Organism: Microbacterium sp. PAMC 28756 (Prokaryotes > Bacteria > Actinomycetota > Microbacterium)
The steps and any description are KEGG's general ones. This genome's genes are matched to them by orthology.

Reactions:
- UDP-glucose <=> UDP-glucuronate. UDP-glucose + H2O + 2 NAD+ <=> UDP-glucuronate + 2 NADH + 2 H+ (R00286, EC 1.1.1.22). Catalysed by UDPglucose 6-dehydrogenase: AXH82_13495, AXH82_12475.
- Xylitol <=> D-Xylulose. Xylitol + NAD+ <=> D-Xylulose + NADH + H+ (R01896, EC 1.1.1.14). Catalysed by L-iditol 2-dehydrogenase: AXH82_05715.
- D-Xylulose <=> D-Xylulose 5-phosphate. ATP + D-Xylulose <=> ADP + D-Xylulose 5-phosphate (R01639, EC 2.7.1.17). Catalysed by xylulokinase: AXH82_04445, AXH82_05090, AXH82_05720, AXH82_05740.
- D-Glucose 1-phosphate => UDP-glucose. UTP + D-Glucose 1-phosphate <=> Diphosphate + UDP-glucose (R00289, EC 2.7.7.9). Catalysed by UTP--glucose-1-phosphate uridylyltransferase: AXH82_01350.
- D-Fructuronate <=> D-Mannonate. D-Mannonate + NAD+ <=> D-Fructuronate + NADH + H+ (R02454, EC 1.1.1.57). Catalysed by fructuronate reductase: AXH82_07930.
- D-Mannonate <=> 2-Dehydro-3-deoxy-D-gluconate. D-Mannonate <=> 2-Dehydro-3-deoxy-D-gluconate + H2O (R05606, EC 4.2.1.8). Catalysed by mannonate dehydratase: AXH82_07880.
- L-Xylulose <=> L-Xylulose 1-phosphate. ATP + L-Xylulose <=> ADP + L-Xylulose 1-phosphate (R01902, EC 2.7.1.5). Catalysed by rhamnulokinase: AXH82_09510.
- L-Xylulose <=> L-Lyxose (R01906, EC 5.3.1.-). Catalysed by L-rhamnose isomerase / sugar isomerase: AXH82_09525.
- D-Ribulose 5-phosphate <=> D-Xylulose 5-phosphate (R01529, EC 5.1.3.1). Catalysed by ribulose-phosphate 3-epimerase: AXH82_05735, AXH82_14935.

This pathway is Pentose and glucuronate interconversions - Microbacterium sp. PAMC 28756.
KEGG pathway mip00040
Class: Metabolism > Carbohydrate metabolism
